Bile acid biosynthesis in Homo sapiens (part 1 of 2)
Subsystem of blankName (saracardoso/Metabolic_Models), a genome-scale metabolic model of Homo sapiens. It holds 230 reactions and 97 genes.

- cholesterol + H+ + NADPH + O2 -> 7alpha-hydroxycholesterol + H2O + NADP+ in the endoplasmic reticulum. MAR01581 (EC 1.14.13.17), encoded by CYP7A1. PMID 1591235, 2106520, 7288293. Closed in the default model.
- 7alpha-hydroxycholesterol + NAD+ -> 7alpha-hydroxycholest-4-en-3-one + H+ + NADH in the endoplasmic reticulum. MAR01584 (EC 1.1.1.181), encoded by HSD3B7. Closed in the default model.
- 7alpha-hydroxycholest-4-en-3-one + H+ + NADPH + O2 -> 7alpha,12alpha-dihydroxycholest-4-en-3-one + H2O + NADP+ in the endoplasmic reticulum. MAR01589 (EC 1.14.13.95), encoded by CYP8B1. PMID 1591235, 6806291. Closed in the default model.
- 7alpha-hydroxycholest-4-en-3-one + H+ + NADH + O2 -> 7alpha,12alpha-dihydroxycholest-4-en-3-one + H2O + NAD+ in the endoplasmic reticulum. MAR01590 (EC 1.14.13.95), encoded by CYP8B1. Closed in the default model.
- 7alpha-hydroxycholesterol + NADP+ -> 7alpha-hydroxycholest-4-en-3-one + H+ + NADPH in the endoplasmic reticulum. MAR01585 (EC 1.1.1.181), encoded by HSD3B7. PMID 12679481. Closed in the default model.
- 7alpha,12alpha-dihydroxycholest-4-en-3-one + H+ + NADPH -> 7alpha,12alpha-dihydroxy-5beta-cholestan-3-one + NADP+ in the cytosol. MAR01595 (EC 1.3.1.3, 1.3.99.6), encoded by AKR1D1. PMID 7508385. Closed in the default model.
- 7alpha,12alpha-dihydroxy-5beta-cholestan-3-one + H+ + NADH -> 5beta-cholestan-3alpha,7alpha,12alpha-triol + NAD+ in the cytosol. MAR01598 (EC 1.1.1.50), encoded by AKR1C4. PMID 1591235, 3459552. Closed in the default model.
- 5beta-cholestan-3alpha,7alpha,12alpha-triol + H+ + NADPH + O2 -> 5beta-cholestane-3alpha,7alpha,12alpha,26-tetrol + H2O + NADP+ in the cytosol. MAR01604 (EC 1.14.13.15), encoded by CYP27A1. PMID 1591235, 271969, 4026854, 7077149. Closed in the default model.
- 5beta-cholestane-3alpha,7alpha,12alpha,26-tetrol + NAD+ -> 3alpha,7alpha,12alpha-trihydroxy-5beta-cholestan-26-al + H+ + NADH in the cytosol. MAR01608 (EC 1.14.13.15), encoded by CYP27A1. PMID 1591235, 6338006. Closed in the default model.
- 3alpha,7alpha,12alpha-trihydroxy-5beta-cholestan-26-al + H2O + NAD+ -> 3alpha,7alpha,12alpha-trihydroxy-5beta-cholestanate + 2 H+ + NADH in the cytosol. MAR01611 (EC 1.14.13.15), encoded by CYP27A1. PMID 1591235, 5723340, 5914340. Closed in the default model.
- 3alpha,7alpha,12alpha-trihydroxy-5beta-cholestanate + ATP + CoA -> 25(R)THCA-CoA + AMP + PPi in the cytosol. MAR01627 (EC 6.2.1.7), encoded by SLC27A5 or SLC27A2. PMID 10479480, 10749848, 11980911.
- 3alpha,7alpha,12alpha-trihydroxy-5beta-cholestanate + 2 H+ + NADH -> H2O + NAD+ + 3alpha,7alpha,12alpha-trihydroxy-5beta-cholestan-27-al in the cytosol. Aldehyde Dehydrogenase (NAD+) (EC 1.2.1.3), encoded by ALDH3A1 or ALDH9A1. PMID 1591235. Closed in the default model.
- H2O + NADP+ + 3alpha,7alpha,12alpha-trihydroxy-5beta-cholestan-27-al -> 3alpha,7alpha,12alpha-trihydroxy-5beta-cholestanate + 2 H+ + NADPH in the cytosol. RE2626C, no gene assigned. PMID 9210654, 9660774. Closed in the default model.
- 3alpha,7alpha,12alpha-trihydroxy-5beta-cholestan-26-al + H+ + NADH -> 5beta-cholestane-3alpha,7alpha,12alpha,27-tetraol + NAD+ in the cytosol. MAR01803 (EC 1.14.13.15), encoded by CYP27A1. PMID 9660774. Closed in the default model.
- 5beta-cholestane-3alpha,7alpha,12alpha,27-tetraol + H+ + NADPH + O2 -> 5beta-cholestane-3alpha,7alpha,12alpha,27,27-pentaol + H2O + NADP+ in the cytosol. MAR01804 (EC 1.14.13.-), encoded by CYP2E1 or CYP27A1. PMID 9210654, 9660774. Closed in the default model.
- 5beta-cholestane-3alpha,7alpha,12alpha,27,27-pentaol -> H2O + 3alpha,7alpha,12alpha-trihydroxy-5beta-cholestan-27-al in the cytosol. RE3252C, no gene assigned. PMID 9210654, 9660774. Closed in the default model.
- 5beta-cholestane-3alpha,7alpha,12alpha,26-tetrol + H+ + NADPH + O2 -> 5beta-cholestane-3alpha,7alpha,12alpha,27,27-pentaol + H2O + NADP+ in the cytosol. RE3251C, no gene assigned. PMID 9210654, 9660774. Closed in the default model.
- 7alpha,12alpha-dihydroxy-5beta-cholestan-3-one + H+ + NADPH -> 5beta-cholestan-3alpha,7alpha,12alpha-triol + NADP+ in the cytosol. MAR01599 (EC 1.1.1.50, 1.1.1.213), encoded by AKR1C2 or AKR1C1 or AKR1C3 or AKR1C4. PMID 1591235, 3459552. Closed in the default model.
- 5beta-cholestan-3alpha,7alpha,12alpha-triol + H+ + NADPH + O2 -> 5beta-cholestane-3alpha,7alpha,12alpha,26-tetrol + H2O + NADP+ in the mitochondria. MAR01605 (EC 1.14.13.15), encoded by CYP27A1. PMID 1708392, 2019602, 9660774. Closed in the default model.
- 5beta-cholestane-3alpha,7alpha,12alpha,26-tetrol + NAD+ -> 3alpha,7alpha,12alpha-trihydroxy-5beta-cholestan-26-al + H+ + NADH in the mitochondria. MAR01609 (EC 1.14.13.15), encoded by CYP27A1. Closed in the default model.
- 3alpha,7alpha,12alpha-trihydroxy-5beta-cholestan-26-al + NADH + O2 -> 3alpha,7alpha,12alpha-trihydroxy-5beta-cholestanate + H2O + NAD+ in the mitochondria. MAR01613 (EC 1.14.13.15), encoded by CYP27A1. Closed in the default model.
- 3alpha,7alpha,12alpha-trihydroxy-5beta-cholestanate + 2 H+ + NADH -> 3alpha,7alpha,12alpha-trihydroxy-5beta-cholestan-27-al + H2O + NAD+ in the mitochondria. Aldehyde Dehydrogenase (NAD+) (EC 1.2.1.3), encoded by ALDH2 or ALDH1B1 or ALDH7A1. PMID 1591235. Closed in the default model.
- 3alpha,7alpha,12alpha-trihydroxy-5beta-cholestan-27-al + H+ + NADH -> 5beta-cholestane-3alpha,7alpha,12alpha,27-tetraol + NAD+ in the mitochondria. MAR01806 (EC 1.14.13.15), encoded by CYP27A1. PMID 9660774. Closed in the default model.
- 5beta-cholestane-3alpha,7alpha,12alpha,27-tetraol + H+ + NADPH + O2 -> 5beta-cholestane-3alpha,7alpha,12alpha,27,27-pentaol + H2O + NADP+ in the mitochondria. MAR01805 (EC 1.14.13.-), encoded by CYP2E1 or CYP27A1. PMID 9210654, 9660774. Closed in the default model.
- 3alpha,7alpha,12alpha-trihydroxy-5beta-cholestan-27-al + H2O -> 5beta-cholestane-3alpha,7alpha,12alpha,27,27-pentaol in the mitochondria. MAR01807 (EC 1.14.13.15), encoded by CYP27A1. PMID 9210654, 9660774. Closed in the default model.
- 3alpha,7alpha,12alpha-trihydroxy-5beta-cholestan-27-al + H2O + NADP+ -> 3alpha,7alpha,12alpha-trihydroxy-5beta-cholestanate + 2 H+ + NADPH in the mitochondria. RE2626M, encoded by CYP27A1. PMID 9210654, 9660774. Closed in the default model.
- 3alpha,7alpha,12alpha-trihydroxy-5beta-cholestan-26-al + NADPH + O2 -> 3alpha,7alpha,12alpha-trihydroxy-5beta-cholestanate + H2O + NADP+ in the mitochondria. MAR01614 (EC 1.14.13.15), encoded by CYP27A1. PMID 1708392, 9660774. Closed in the default model.
- 5beta-cholestane-3alpha,7alpha,12alpha,26-tetrol + NADP+ -> 3alpha,7alpha,12alpha-trihydroxy-5beta-cholestan-26-al + H+ + NADPH in the mitochondria. MAR01610 (EC 1.14.13.15), encoded by CYP27A1. PMID 1708392, 9660774. Closed in the default model.
- 5beta-cholestane-3alpha,7alpha,12alpha,26-tetrol + NAD+ -> 3alpha,7alpha,12alpha-trihydroxy-5beta-cholestan-27-al + H+ + NADH in the mitochondria. RE2625M (EC 1.14.13.67), encoded by CYP27A1. PMID 9660774. Closed in the default model.
- 5beta-cholestane-3alpha,7alpha,12alpha,26-tetrol + H+ + NADPH + O2 -> 5beta-cholestane-3alpha,7alpha,12alpha,27,27-pentaol + H2O + NADP+ in the mitochondria. RE3251M, encoded by CYP27A1. PMID 9210654, 9660774. Closed in the default model.
- 3alpha,7alpha,12alpha-trihydroxy-5beta-cholestanate + ATP + CoA -> 25(R)THCA-CoA + AMP + PPi in the endoplasmic reticulum. MAR01624 (EC 6.2.1.7), encoded by SLC27A5 or SLC27A2. PMID 10198260, 3183523, 8301225. Closed in the default model.
- 3alpha,7alpha,12alpha-trihydroxy-5beta-cholestanate + ATP + CoA -> 25(R)THCA-CoA + AMP + PPi in the peroxisome. MAR01625 (EC 6.2.1.7), encoded by SLC27A5 or SLC27A2.
- 25(R)THCA-CoA -> 25(S)THCA-CoA in the peroxisome. MAR01632 (EC 5.1.99.4), encoded by AMACR. PMID 11864182, 11060344, 10709654, 11060344, 11060344.
- 25(S)THCA-CoA + FADH2 + O2 -> 3alpha,7alpha,12alpha-trihydroxy-5beta-cholest-24-enoyl-CoA + FAD + 2 H2O in the peroxisome. MAR01638 (EC 1.3.3.6, 1.17.99.-), encoded by ACOX3 or ACOX1.
- 3alpha,7alpha,12alpha-trihydroxy-5beta-cholest-24-enoyl-CoA + H2O -> (24R,25R)3alpha,7alpha,12alpha,24-tetrahydroxy-5beta-cholestanoyl-CoA in the peroxisome. MAR01642 (EC 4.2.1.107), encoded by ACAA1 and EHHADH and HSD17B4. PMID 8902629.
- (24R,25R)3alpha,7alpha,12alpha,24-tetrahydroxy-5beta-cholestanoyl-CoA + NAD+ -> 3alpha,7alpha,12alpha-trihydroxy-5beta-24-oxocholestanoyl-CoA + H+ + NADH in the peroxisome. MAR01646 (EC 1.1.1.35, 1.1.1.211), encoded by ACAA1 and EHHADH and HSD17B4. PMID 11330072.
- 3alpha,7alpha,12alpha-trihydroxy-5beta-24-oxocholestanoyl-CoA + CoA -> choloyl-CoA + propanoyl-CoA in the peroxisome. MAR01652 (EC 2.3.1.176, 2.3.1.16), encoded by ACAA1 or SCP2 or MYO5B. PMID 1121274, 11356164, 6378901.
- choloyl-CoA + H2O -> cholate + CoA + H+ in the peroxisome. MAR01663 (EC 3.1.2.27), encoded by ACOT8. PMID 11454857, 10944470, 10817395, 11673457.
- choloyl-CoA + taurine -> CoA + taurocholate in the peroxisome. MAR01667 (EC 2.3.1.65), encoded by BAAT. PMID 10884298, 12239217, 12543708, 15026425, 3741411, 6884990.
- choloyl-CoA + glycine -> CoA + glycocholate in the peroxisome. Bile Acid Coenzyme A: Amino Acid N-Acyltransferase (EC 2.3.1.65), encoded by BAAT. Closed in the default model.
- 3alpha,7alpha,12alpha-trihydroxy-5beta-cholest-24-enoyl-CoA + H+ + NADPH + O2 -> 3alpha,7alpha,12alpha-trihydroxy-5beta-24-oxocholestanoyl-CoA + H2O + NADP+ in the peroxisome. Hydroxysteroid (17-Beta) Dehydrogenase 4 (EC 3.10.1.1), encoded by HSD17B4.
- 25(S)THCA-CoA + O2 -> 3alpha,7alpha,12alpha-trihydroxy-5beta-cholest-24-enoyl-CoA + H2O2 in the peroxisome. MAR01639 (EC 1.3.3.6, 1.17.99.-), encoded by ACOX3 or ACOX1. PMID 11356170, 8943006. Closed in the default model.
- 25(R)THCA-CoA -> 25(S)THCA-CoA in the mitochondria. MAR01635 (EC 5.1.99.4), encoded by AMACR. PMID 11864182, 11060344, 10709654, 11060344, 11060344.
- 25(S)THCA-CoA + O2 -> 3alpha,7alpha,12alpha-trihydroxy-5beta-cholest-24-enoyl-CoA + H2O2 in the mitochondria. MAR01637 (EC 1.3.3.6, 1.17.99.-), encoded by ACOX3 or ACOX1. PMID 10709654.
- 3alpha,7alpha,12alpha-trihydroxy-5beta-24-oxocholestanoyl-CoA + CoA -> choloyl-CoA + propanoyl-CoA in the mitochondria. MAR01653 (EC 2.3.1.176, 2.3.1.16), encoded by ACAA1 or SCP2 or MYO5B. PMID 1121274, 11356164, 6378901.
- choloyl-CoA + H2O -> cholate + CoA + H+ in the mitochondria. MAR01662 (EC 3.1.2.27), encoded by ACOT8. PMID 11454857, 10944470, 10817395, 11673457.
- H2O + propanoyl-CoA -> CoA + H+ + propanoate in the mitochondria. MAR03799 (EC 3.1.2.2), encoded by ACOT7 or ACOT2 or BAAT or ACOT4 or ACOT1 or ACOT6. PMID 11013297, 11013297. Closed in the default model.
- ATP [cytosol] + choloyl-CoA [cytosol] + H2O [cytosol] -> ADP [cytosol] + choloyl-CoA [peroxisome] + H+ [cytosol] + Pi [cytosol]. MAR01659, encoded by IDH3G or PDZD4 or ABCD1 or SLC6A8 or PNCK or DUSP9 or SSR4 or SRPK3 or BCAP31 or PLXNB3 or L1CAM. PMID 18619829. Closed in the default model.
- choloyl-CoA + H2O -> cholate + CoA + H+ in the cytosol. MAR01660 (EC 3.1.2.27), encoded by ACOT8. PMID 10884298.
- cholate + H2O + NADP+ -> 3alpha,12alpha-dihydroxy-5beta-cholanate + H+ + NADPH + O2 in the cytosol. MAR01830 (EC 1.14.13.17), encoded by CYP7A1. PMID 12393855, 11344576.
- 3alpha,12alpha-dihydroxy-5beta-cholanate + ATP + CoA <-> AMP + deoxycholoyl-CoA + PPi in the cytosol. MAR01832 (EC 6.2.1.7), encoded by SLC27A5 or SLC27A2. PMID 6639941.
- CoA + H+ + taurodeoxycholate <-> deoxycholoyl-CoA + taurine in the cytosol. MAR01835 (EC 2.3.1.65), encoded by BAAT. PMID 11980911, 11980911, 10884298.
- deoxycholoyl-CoA + glycine -> CoA + glycodeoxycholate in the cytosol. MAR10069, no gene assigned. Closed in the default model.
- glycodeoxycholate + PAPS -> H+ + PAP + Glycodeoxycholic acid 3-sulfate in the cytosol. Glycodeoxycholic acid sulfotransferase (EC 2.8.2.14), encoded by SULT2A1. PMID 16949895, 19131563, 25210150. Closed in the default model.
- PAPS + taurolithocholate <-> H+ + PAP + sulfotaurolithocholate in the cytosol. MAR01843 (EC 2.8.2.14), encoded by SULT2A1.
- choloyl-CoA + taurine -> CoA + taurocholate in the cytosol. MAR01668 (EC 2.3.1.65), encoded by BAAT. PMID 10884298, 12239217, 12543708, 15026425, 3741411, 6884990. Closed in the default model.
- PAPS + taurocholate -> H+ + PAP + Taurocholic acid 3-sulfate in the cytosol. Taurocholic acid sulfotransferase (EC 2.8.2.14), encoded by SULT2A1. PMID 16949895, 19131563, 25210150. Closed in the default model.
- chenodeoxycholoyl-CoA + taurine -> CoA + taurochenodeoxycholate in the cytosol. MAR01723 (EC 2.3.1.65), encoded by BAAT. PMID 12810727, 6884990.
- NADPH + O2 + taurochenodeoxycholate -> H2O + NADP+ + Taurohyocholic acid; N-(3alpha,6alpha,7alpha-Trihydroxy-5beta-cholan-24-oyl)taurine in the cytosol. Taurochenodeoxycholic acid 6alpha-hydroxylase (EC 1.14.13.97), encoded by CYP3A4. PMID 10216279, 17263554. Closed in the default model.
- PAPS + taurochenodeoxycholate -> H+ + PAP + Taurochenodeoxycholic acid 3-sulfate in the cytosol. Taurochenodeoxycholic acid sulfotransferase (EC 2.8.2.14), encoded by SULT2A1. PMID 16949895, 19131563, 25210150. Closed in the default model.
- AMP + H+ + PPi + taurolithocholate <-> ATP + lithocholate + taurine in the cytosol. MAR01841 (EC 6.2.1.-, 2.3.1.65), encoded by BAAT. PMID 11980911, 11980911.
- 2 H+ + lithocholate + NADPH + O2 -> H2O + hyodeoxycholate + NADP+ in the cytosol. MAR01838 (EC 1.14.13.97), encoded by CYP3A4. Closed in the default model.
- hyodeoxycholate + UDP-glucuronate -> H+ + UDP + Hyodeoxycholic acid-24glucuronide, HDCA-24G in the cytosol. UDP-Glucuronosyltransferase (UGT) cytosolic (hyodeoxycholic acid) (EC 2.4.1.17), encoded by UGT2A3 or UGT2A1 or UGT1A3. PMID 10529008, 8244999, 21995321, 23756265. Closed in the default model.
- hyodeoxycholate + UDP-glucuronate -> H+ + UDP + Hyodeoxycholic acid-6glucuronide, HDCA-6G in the cytosol. UDP-Glucuronosyltransferase (UGT) cytosolic (hyodeoxycholic acid) (EC 2.4.1.17), encoded by UGT2A3 or UGT2B4 or UGT2B7 or UGT2A1. PMID 10529008, 8244999, 23756265. Closed in the default model.
- ATP + CoA + hyodeoxycholate -> AMP + H+ + PPi + hyodeoxycholoyl-CoA in the cytosol. MAR10121 (EC 6.2.1.7), no gene assigned. Closed in the default model.
- H2O + hyodeoxycholoyl-CoA -> CoA + hyodeoxycholate in the cytosol. MAR10122, no gene assigned. Closed in the default model.
- taurine + hyodeoxycholoyl-CoA -> CoA + H+ + tauro-hyodeoxycholic acid in the cytosol. MAR10123, no gene assigned. Closed in the default model.
- glycine + hyodeoxycholoyl-CoA -> CoA + H+ + glycohyodeoxycholic acid in the cytosol. MAR10124, no gene assigned. Closed in the default model.
- H+ + lithocholate + NADPH + O2 -> 3alpha,12alpha-dihydroxy-5beta-cholanate + H2O + NADP+ in the cytosol. MAR01839 (EC 1.14.13.95), encoded by CYP8B1. PMID 11980911. Closed in the default model.
- 3alpha,12alpha-dihydroxy-5beta-cholanate + glycine + H+ -> glycodeoxycholate + H2O in the cytosol. MAR01834 (EC 3.5.1.24), no gene assigned. Closed in the default model.
- 3alpha,12alpha-dihydroxy-5beta-cholanate + H+ + NADPH + O2 -> 2 H2O + NADP+ + 3-dehydro-Deoxycholate in the cytosol. 3-dehydro-deoxycholic acid formation (EC 1.14.13.97), encoded by CYP3A4. PMID 15708356, 17263554. Closed in the default model.
- 3alpha,12alpha-dihydroxy-5beta-cholanate + UDP-glucuronate -> UDP + Deoxycholic acid-24glucuronide, CDA-24G in the cytosol. UDP-Glucuronosyltransferase (UGT) cytosolic (deoxycholic acid) (EC 2.4.1.17), encoded by UGT2B7 or UGT2A1. PMID 23756265, 21995321. Closed in the default model.
- 3alpha,12alpha-dihydroxy-5beta-cholanate + UDP-glucuronate -> UDP + Deoxycholic acid-3glucuronide, CDA-3G in the cytosol. UDP-Glucuronosyltransferase (UGT) cytosolic (deoxycholic acid) (EC 2.4.1.17), encoded by UGT2B7 or UGT2A1. PMID 23756265, 21995321. Closed in the default model.
- 3alpha,12alpha-dihydroxy-5beta-cholanate + PAPS -> H+ + PAP + Deoxycholic acid 3-sulfate in the cytosol. Deoxycholic acid sulfotransferase (EC 2.8.2.14), encoded by SULT2A1. PMID 16949895, 19131563, 25210150. Closed in the default model.
- AMP + glycolithocholate + H+ + PPi <-> ATP + glycine + lithocholate in the cytosol. MAR01844 (EC 6.2.1.-, 2.3.1.65), encoded by BAAT. PMID 11980911, 11980911.
- choloyl-CoA + glycine -> CoA + glycocholate in the cytosol. MAR01670 (EC 2.3.1.65), encoded by BAAT. PMID 10884298, 12239217, 12543708, 15026425, 3741411, 6884990.
- glycocholate + PAPS -> H+ + PAP + Glycocholic acid 3-sulfate in the cytosol. Glycocholic acid sulfotransferase (EC 2.8.2.14), encoded by SULT2A1. PMID 16949895, 19131563, 25210150. Closed in the default model.
- chenodeoxycholoyl-CoA + glycine -> CoA + glycochenodeoxycholate in the cytosol. MAR01722 (EC 2.3.1.65), encoded by BAAT. PMID 12810727, 6884990. Closed in the default model.
- glycochenodeoxycholate + PAPS -> H+ + PAP + Glycochenodeoxycholic acid 3-sulfate in the cytosol. Glycochenodeoxycholic acid sulfotransferase (EC 2.8.2.14), encoded by SULT2A1. PMID 16949895, 19131563, 25210150. Closed in the default model.
- glycine + Ursodeoxycholyl Coenzyme A -> CoA + glycoursodeoxycholate in the cytosol. Formation of Glycoursodeoxycholate, encoded by BAAT. PMID 11344576, 6631218.
- ATP [cytosol] + glycoursodeoxycholate [cytosol] + H2O [cytosol] -> ADP [cytosol] + glycoursodeoxycholate [extracellular] + H+ [cytosol] + Pi [cytosol]. Transport of Bile Acid, Glycoursodeoxycholate, Active Transport, encoded by ABCB11 or ABCC3 or ABCC11. PMID 19498215. Closed in the default model.
- glycoursodeoxycholate + PAPS -> H+ + PAP + Glycoursodeoxycholic acid 3-sulfate in the cytosol. Glycoursodeoxycholic acid sulfotransferase (EC 2.8.2.14), encoded by SULT2A1. PMID 16949895, 19131563, 25210150. Closed in the default model.
- glycine + hyocholoyl-CoA -> CoA + H+ + glycohyocholic acid in the cytosol. MAR10108, no gene assigned. PMID 12810727, 6884990. Closed in the default model.
- glycine + dehydrocholoyl-CoA -> CoA + H+ + glycodehydrocholic acid in the cytosol. MAR10114, no gene assigned. PMID 12810727, 6884990. Closed in the default model.
- glycine + ursodeoxycholoyl-CoA -> CoA + glycoursodeoxycholate in the cytosol. MAR10131, no gene assigned. Closed in the default model.
- H+ + lithocholate + NADPH + O2 -> 2 H2O + NADP+ + 3-dehydro-Lithocholate in the cytosol. 3-dehydro-lithocholic acid formation (EC 1.14.13.97), encoded by CYP3A4. PMID 15708356, 17263554. Closed in the default model.
- lithocholate + UDP-glucuronate -> UDP + Lithocholic acid-24glucuronide, CDCA-24G in the cytosol. UDP-Glucuronosyltransferase (UGT) cytosolic (lithocholic acid) (EC 2.4.1.17), encoded by UGT2A3 or UGT2B7 or UGT2A1 or UGT1A3. PMID 17058234, 23756265, 25210150. Closed in the default model.
- lithocholate + UDP-glucuronate -> UDP + Lithocholic acid-3glucuronide, CDCA-3G in the cytosol. UDP-Glucuronosyltransferase (UGT) cytosolic (lithocholic acid) (EC 2.4.1.17), encoded by UGT2A3 or UGT2B7 or UGT2A1. PMID 17058234, 23756265, 25210150, 16749861, 10529008, 21995321. Closed in the default model.
- lithocholate + PAPS -> H+ + PAP + Lithocholic acid 3-sulfate in the cytosol. Lithocholic acid sulfotransferase (EC 2.8.2.14), encoded by SULT2A1. PMID 16949895, 19131563, 25210150. Closed in the default model.
- taurine + Ursodeoxycholyl Coenzyme A -> CoA + tauroursodeoxycholate in the cytosol. Formation of Tauroursodeoxycholate, encoded by BAAT. PMID 11344576, 6631218.
- ATP [cytosol] + H2O [cytosol] + tauroursodeoxycholate [cytosol] -> ADP [cytosol] + H+ [cytosol] + Pi [cytosol] + tauroursodeoxycholate [extracellular]. Transport of Bile Acid, Tauroursodeoxycholate, Active Transport, encoded by ABCB11 or ABCC3 or ABCC11. PMID 19498215. Closed in the default model.
- PAPS + tauroursodeoxycholate -> H+ + PAP + Tauroursodeoxycholic acid 3-sulfate in the cytosol. Tauroursodeoxycholic acid sulfotransferase (EC 2.8.2.14), encoded by SULT2A1. PMID 16949895, 19131563, 25210150. Closed in the default model.
- taurine + omega-muricholoyl-CoA -> CoA + H+ + tauro-omega-muricholic acid in the cytosol. MAR10099, no gene assigned. PMID 12810727, 6884990. Closed in the default model.
- taurine + hyocholoyl-CoA -> CoA + H+ + taurohyocholic acid in the cytosol. MAR10107, no gene assigned. PMID 12810727, 6884990. Closed in the default model.
- taurine + dehydrocholoyl-CoA -> CoA + H+ + taurodehydrocholic acid in the cytosol. MAR10113, no gene assigned. PMID 12810727, 6884990. Closed in the default model.
- taurine + ursodeoxycholoyl-CoA -> CoA + tauroursodeoxycholate in the cytosol. MAR10130, no gene assigned. Closed in the default model.
- cholate + H+ + NADPH + O2 -> 2 H2O + NADP+ + 3-Dehydrocholic acid; 3oxo-7alpha,12alpha-Dihydroxy-5beta-cholan-24-oic acid in the cytosol. 3-dehydrocholic acid formation (EC 1.14.13.97), encoded by CYP3A4. PMID 15708356, 17263554. Closed in the default model.
- cholate + UDP-glucuronate -> UDP + Cholic acid-24glucuronide, CA-24G in the cytosol. UDP-Glucuronosyltransferase (UGT) cytosolic (cholic acid) (EC 2.4.1.17), encoded by UGT2A1. PMID 10529008, 8244999, 21995321, 23756265. Closed in the default model.
- cholate + PAPS -> H+ + PAP + Cholic acid 3-sulfate in the cytosol. Cholic acid sulfotransferase (EC 2.8.2.14), encoded by SULT2A1. PMID 16949895, 19131563, 25210150. Closed in the default model.
- 7alpha-hydroxycholest-4-en-3-one + H+ + NADPH -> 7alpha-hydroxy-5beta-cholestan-3-one + NADP+ in the cytosol. MAR01673 (EC 1.3.1.3, 1.3.99.6), encoded by AKR1D1. PMID 7508385. Closed in the default model.
- 7alpha-hydroxy-5beta-cholestan-3-one + H+ + NADPH -> 5beta-cholestane-3alpha,7alpha-diol + NADP+ in the cytosol. MAR01676 (EC 1.1.1.213, 1.1.1.50), encoded by AKR1C2 or AKR1C1 or AKR1C3 or AKR1C4. PMID 1554355, 1591235, 3459552. Closed in the default model.
- 5beta-cholestane-3alpha,7alpha-diol + H+ + NADPH + O2 -> 5beta-cholestane-3alpha,7alpha,26-triol + H2O + NADP+ in the cytosol. MAR01681 (EC 1.14.13.15), encoded by CYP27A1. PMID 1708392, 2019602, 9660774. Closed in the default model.
- 5beta-cholestane-3alpha,7alpha-diol + H+ + NADPH + O2 -> H2O + NADP+ + 5beta-cholestane-3alpha,7alpha,27-triol in the cytosol. RE1826C (EC 1.1.1.1), no gene assigned. PMID 11454857. Closed in the default model.
- NAD+ + 5beta-cholestane-3alpha,7alpha,27-triol -> 3alpha,7alpha-dihydroxy-5beta-cholestan-26-al + H+ + NADH in the cytosol. RE1804C (EC 1.5.3.11), no gene assigned. PMID 9660774. Closed in the default model.
- 3alpha,7alpha-dihydroxy-5beta-cholestan-26-al + H+ + NADH -> 5beta-cholestane-3alpha,7alpha,26-triol + NAD+ in the cytosol. MAR01684 (EC 1.1.1.1), encoded by ADHFE1 or ADH6 or ADH1A or ADH7 or ADH1B or ADH5 or ADH4 or ADH1C. PMID 5487878, 6338006, 6379302. Closed in the default model.
- 3alpha,7alpha-dihydroxy-5beta-cholestan-26-al + H2O + NAD+ -> 3alpha,7alpha-dihydroxy-5beta-cholestanate + 2 H+ + NADH in the cytosol. MAR01692 (EC 1.2.1.3), encoded by ALDH3A2 or ALDH2 or ALDH1B1 or ALDH9A1 or ALDH7A1. PMID 11182138, 8155713, 9538213. Closed in the default model.
- 3alpha,7alpha-dihydroxy-5beta-cholestanate + ATP + CoA -> 25(R)DHCA-CoA + AMP + PPi in the cytosol. MAR01697 (EC 6.2.1.28, 6.2.1.7), encoded by SLC27A5 or SLC27A2. PMID 10479480, 10749848, 11980911.
- 25(R)DHCA-CoA + CoA + O2 -> chenodeoxycholoyl-CoA + H2O + propanoyl-CoA in the cytosol. Propionyl Coenzyme A C2-Trimethyltridecanoyltransferase (EC 2.3.1.154), no gene assigned. PMID 10706581. Closed in the default model.
- chenodeoxycholoyl-CoA + H2O -> chenodiol + CoA + H+ in the cytosol. MAR01718 (EC 3.1.2.2), encoded by ACOT7 or ACOT2 or BAAT or ACOT4 or ACOT1 or ACOT6. PMID 11673457, 11454857, 10944470, 10817395. Closed in the default model.
- AMP + chenodeoxycholoyl-CoA + PPi <-> ATP + chenodiol + CoA in the cytosol. MAR01726 (EC 6.2.1.7), encoded by SLC27A5 or SLC27A2. PMID 10749848, 10884298, 15026425, 438652, 6173037.
- chenodiol + PAPS -> H+ + PAP + sulfochenodeoxycholate in the cytosol. MAR01729 (EC 2.8.2.14), encoded by SULT2A1.
- H2O + sulfochenodeoxycholate -> chenodiol + H+ + sulfate in the cytosol. MAR01730 (EC 3.1.6.2), encoded by STS. PMID 1606923, 10049998. Closed in the default model.
- 3alpha,7alpha-dihydroxy-5beta-cholestan-26-al + H2O + NADP+ -> 3alpha,7alpha-dihydroxy-5beta-cholestanate + 2 H+ + NADPH in the cytosol. RE1807C (EC 5.3.3.8), no gene assigned. PMID 9660774. Closed in the default model.
- 7alpha-hydroxy-5beta-cholestan-3-one + H+ + NADH -> 5beta-cholestane-3alpha,7alpha-diol + NAD+ in the cytosol. MAR01678 (EC 1.1.1.50), encoded by AKR1C4. PMID 1554355, 1591235, 3459552. Closed in the default model.
- 5beta-cholestane-3alpha,7alpha-diol + H+ + NADPH + O2 -> 5beta-cholestane-3alpha,7alpha,26-triol + H2O + NADP+ in the mitochondria. MAR01682 (EC 1.14.13.15), encoded by CYP27A1. PMID 1708392, 2019602, 9660774. Closed in the default model.
- 5beta-cholestane-3alpha,7alpha,26-triol + NADP+ -> 3alpha,7alpha-dihydroxy-5beta-cholestan-26-al + H+ + NADPH in the mitochondria. MAR01685 (EC 1.14.13.15), encoded by CYP27A1. PMID 1708392, 9660774. Closed in the default model.